KBase model GCF_000014585.1: Glycerophospholipid metabolism
Organism: Synechococcus sp. CC9311
38 reactions and 6 genes.
The model file names no subsystems; reactions are grouped by the subsystem or pathway that their identifiers have in BiGG, VMH, KEGG or MetaCyc, so a group may be only a fragment of its pathway.

1. diacylglycerol kinase (n-C14:1), EC 2.7.1.107
   ATP + 1,2-Diacyl-sn-glycerol ditetradec-7-enoyl ⇌ ADP + 1,2-ditetradec-7-enoyl-sn-glycerol 3-phosphate  (cytosol)
   Genes: SYNC_RS12230

2. CDP-diacylglycerol synthetase (n-C14:1), EC 2.7.7.41
   CTP + 1,2-ditetradec-7-enoyl-sn-glycerol 3-phosphate ⇌ PPi + H+ + CDP-1,2-ditetradec-7-enoylglycerol  (cytosol)
   Genes: SYNC_RS04790

3. Phosphatidylglycerol synthase (n-C14:1), EC 2.7.8.5
   Glycerol-3-phosphate + CDP-1,2-ditetradec-7-enoylglycerol ⇌ CMP + Phosphatidylglycerophosphate ditetradec-7-enoyl  (cytosol)
   Genes: SYNC_RS08005

4. glycerol-3-phosphate acyltransferase (C18:0), EC 2.3.1.15
   H+ + Glycerol-3-phosphate + Octadecanoyl-ACP → ACP + 1-octadecanoyl-sn-glycerol 3-phosphate  (cytosol)
   Genes: SYNC_RS11910 and SYNC_RS10100

5. 1-octadecanoyl-sn-glycerol 3-phosphate O-acyltransferase (n-C18:0), EC 2.3.1.51
   2 H+ + Octadecanoyl-ACP + 1-octadecanoyl-sn-glycerol 3-phosphate → ACP + 1,2-dioctadecanoyl-sn-glycerol 3-phosphate  (cytosol)
   Genes: SYNC_RS11925

6. CDP-diacylglycerol synthetase (n-C18:0), EC 2.7.7.41
   CTP + 1,2-dioctadecanoyl-sn-glycerol 3-phosphate ⇌ PPi + H+ + CDP-1,2-dioctadecanoylglycerol  (cytosol)
   Genes: SYNC_RS04790

7. Phosphatidylglycerol synthase (n-C18:0), EC 2.7.8.5
   Glycerol-3-phosphate + CDP-1,2-dioctadecanoylglycerol ⇌ CMP + Phosphatidylglycerophosphate dioctadecanoyl  (cytosol)
   Genes: SYNC_RS08005

8. phosphatidylglycerol phosphate phosphatase (n-C18:0), EC 3.1.3.27
   H2O + Phosphatidylglycerophosphate dioctadecanoyl → Phosphate + H+ + Phosphatidylglycerol dioctadecanoyl  (cytosol)

9. Phosphatidylserine syntase (n-C18:0), EC 2.7.8.8
   L-Serine + CDP-1,2-dioctadecanoylglycerol → CMP + 2 H+ + phosphatidylserine dioctadecanoyl  (cytosol)

10. Phosphatidylserine decarboxylase (n-C18:0), EC 4.1.1.65
   2 H+ + phosphatidylserine dioctadecanoyl → CO2 + phosphatidylethanolamine dioctadecanoyl  (cytosol)

11. diacylglycerol kinase (n-C18:0), EC 2.7.1.107
   ATP + 1,2-Diacyl-sn-glycerol dioctadecanoyl ⇌ ADP + 1,2-dioctadecanoyl-sn-glycerol 3-phosphate  (cytosol)
   Genes: SYNC_RS12230

12. diacylglycerol kinase (n-C18:1), EC 2.7.1.107
   ATP + 1,2-Diacyl-sn-glycerol dioctadec-11-enoyl ⇌ ADP + 1,2-dioctadec-11-enoyl-sn-glycerol 3-phosphate  (cytosol)
   Genes: SYNC_RS12230

13. CDP-diacylglycerol synthetase (n-C18:1), EC 2.7.7.41
   CTP + 1,2-dioctadec-11-enoyl-sn-glycerol 3-phosphate ⇌ PPi + H+ + CDP-1,2-dioctadec-11-enoylglycerol  (cytosol)
   Genes: SYNC_RS04790

14. Phosphatidylglycerol synthase (n-C18:1), EC 2.7.8.5
   Glycerol-3-phosphate + CDP-1,2-dioctadec-11-enoylglycerol ⇌ CMP + Phosphatidylglycerophosphate dioctadec-11-enoyl  (cytosol)
   Genes: SYNC_RS08005

15. diacylglycerol kinase (n-C16:0), EC 2.7.1.107
   ATP + 1,2-Diacyl-sn-glycerol dihexadecanoyl ⇌ ADP + 1,2-dihexadecanoyl-sn-glycerol 3-phosphate  (cytosol)
   Genes: SYNC_RS12230

16. CDP-diacylglycerol synthetase (n-C16:0), EC 2.7.7.41
   CTP + 1,2-dihexadecanoyl-sn-glycerol 3-phosphate ⇌ PPi + H+ + CDP-1,2-dihexadecanoylglycerol  (cytosol)
   Genes: SYNC_RS04790

17. Phosphatidylglycerol synthase (n-C16:0), EC 2.7.8.5
   Glycerol-3-phosphate + CDP-1,2-dihexadecanoylglycerol ⇌ CMP + Phosphatidylglycerophosphate dihexadecanoyl  (cytosol)
   Genes: SYNC_RS08005

18. glycerol-3-phosphate acyltransferase (C12:0), EC 2.3.1.15
   Glycerol-3-phosphate + Dodecanoyl-ACP → ACP + 1-dodecanoyl-sn-glycerol 3-phosphate  (cytosol)
   Genes: SYNC_RS11910 and SYNC_RS10100

19. 1-tetradecanoyl-sn-glycerol 3-phosphate O-acyltransferase (n-C12:0), EC 2.3.1.51
   H+ + Dodecanoyl-ACP + 1-dodecanoyl-sn-glycerol 3-phosphate → ACP + 1,2-didodecanoyl-sn-glycerol 3-phosphate  (cytosol)
   Genes: SYNC_RS11925

20. CDP-diacylglycerol synthetase (n-C12:0), EC 2.7.7.41
   CTP + 1,2-didodecanoyl-sn-glycerol 3-phosphate ⇌ PPi + H+ + CDP-1,2-didodecanoylglycerol  (cytosol)
   Genes: SYNC_RS04790

21. Phosphatidylglycerol synthase (n-C12:0), EC 2.7.8.5
   Glycerol-3-phosphate + CDP-1,2-didodecanoylglycerol ⇌ CMP + Phosphatidylglycerophosphate didodecanoyl  (cytosol)
   Genes: SYNC_RS08005

22. diacylglycerol kinase (n-C12:0), EC 2.7.1.107
   ATP + 1,2-Diacyl-sn-glycerol didodecanoyl ⇌ ADP + 1,2-didodecanoyl-sn-glycerol 3-phosphate  (cytosol)
   Genes: SYNC_RS12230

23. glycerol-3-phosphate acyltransferase (C14:0), EC 2.3.1.15
   Glycerol-3-phosphate + Myristoyl-ACP → ACP + 1-tetradecanoyl-sn-glycerol 3-phosphate  (cytosol)
   Genes: SYNC_RS11910 and SYNC_RS10100

24. 1-tetradecanoyl-sn-glycerol 3-phosphate O-acyltransferase (n-C14:0), EC 2.3.1.51
   H+ + Myristoyl-ACP + 1-tetradecanoyl-sn-glycerol 3-phosphate → ACP + 1,2-ditetradecanoyl-sn-glycerol 3-phosphate  (cytosol)
   Genes: SYNC_RS11925

25. CDP-diacylglycerol synthetase (n-C14:0), EC 2.7.7.41
   CTP + 1,2-ditetradecanoyl-sn-glycerol 3-phosphate ⇌ PPi + H+ + CDP-1,2-ditetradecanoylglycerol  (cytosol)
   Genes: SYNC_RS04790

26. Phosphatidylglycerol synthase (n-C14:0), EC 2.7.8.5
   Glycerol-3-phosphate + CDP-1,2-ditetradecanoylglycerol ⇌ CMP + Phosphatidylglycerophosphate ditetradecanoyl  (cytosol)
   Genes: SYNC_RS08005

27. diacylglycerol kinase (n-C14:0), EC 2.7.1.107
   ATP + 1,2-Diacyl-sn-glycerol ditetradecanoyl ⇌ ADP + 1,2-ditetradecanoyl-sn-glycerol 3-phosphate  (cytosol)
   Genes: SYNC_RS12230

28. glycerol-3-phosphate acyltransferase (C18:1), EC 2.3.1.15
   2 H+ + Glycerol-3-phosphate + Octadecenoyl-ACP → ACP + 1-octadec-11-enoyl-sn-glycerol 3-phosphate  (cytosol)
   Genes: SYNC_RS11910 and SYNC_RS10100

29. 1-octadec-7-enoyl-sn-glycerol 3-phosphate O-acyltransferase (n-C18:1), EC 2.3.1.51
   H+ + Octadecenoyl-ACP + 1-octadec-11-enoyl-sn-glycerol 3-phosphate → ACP + 1,2-dioctadec-11-enoyl-sn-glycerol 3-phosphate  (cytosol)
   Genes: SYNC_RS11925

30. glycerol-3-phosphate acyltransferase (C14:1), EC 2.3.1.15
   2 H+ + Glycerol-3-phosphate + Tetradecenoyl-ACP → ACP + 1-tetradec-7-enoyl-sn-glycerol 3-phosphate  (cytosol)
   Genes: SYNC_RS11910 and SYNC_RS10100

31. 1-tetradec-7-enoyl-sn-glycerol 3-phosphate O-acyltransferase (n-C14:1), EC 2.3.1.51
   H+ + Tetradecenoyl-ACP + 1-tetradec-7-enoyl-sn-glycerol 3-phosphate → ACP + 1,2-ditetradec-7-enoyl-sn-glycerol 3-phosphate  (cytosol)
   Genes: SYNC_RS11925

32. glycerol-3-phosphate acyltransferase (C16:1), EC 2.3.1.15
   2 H+ + Glycerol-3-phosphate + Hexadecenoyl-ACP → ACP + 1-hexadec-9-enoyl-sn-glycerol 3-phosphate  (cytosol)
   Genes: SYNC_RS11910 and SYNC_RS10100

33. 1-hexadec-7-enoyl-sn-glycerol 3-phosphate O-acyltransferase (n-C16:1), EC 2.3.1.51
   H+ + Hexadecenoyl-ACP + 1-hexadec-9-enoyl-sn-glycerol 3-phosphate → ACP + 1,2-dihexadec-9-enoyl-sn-glycerol 3-phosphate  (cytosol)
   Genes: SYNC_RS11925

34. CDP-diacylglycerol synthetase (n-C16:1), EC 2.7.7.41
   CTP + 1,2-dihexadec-9-enoyl-sn-glycerol 3-phosphate ⇌ PPi + H+ + CDP-1,2-dihexadec-9-enoylglycerol  (cytosol)
   Genes: SYNC_RS04790

35. Phosphatidylglycerol synthase (n-C16:1), EC 2.7.8.5
   Glycerol-3-phosphate + CDP-1,2-dihexadec-9-enoylglycerol ⇌ CMP + Phosphatidylglycerophosphate dihexadec-9-enoyl  (cytosol)
   Genes: SYNC_RS08005

36. diacylglycerol kinase (n-C16:1), EC 2.7.1.107
   ATP + 1,2-Diacyl-sn-glycerol dihexadec-9-enoyl ⇌ ADP + 1,2-dihexadec-9-enoyl-sn-glycerol 3-phosphate  (cytosol)
   Genes: SYNC_RS12230

37. glycerol-3-phosphate acyltransferase (C16:0), EC 2.3.1.15
   2 H+ + Glycerol-3-phosphate + Palmitoyl-ACP → ACP + 1-hexadecanoyl-sn-glycerol 3-phosphate  (cytosol)
   Genes: SYNC_RS11910 and SYNC_RS10100

38. 1-hexadecanoyl-sn-glycerol 3-phosphate O-acyltransferase (n-C16:0), EC 2.3.1.51
   H+ + Palmitoyl-ACP + 1-hexadecanoyl-sn-glycerol 3-phosphate → ACP + 1,2-dihexadecanoyl-sn-glycerol 3-phosphate  (cytosol)
   Genes: SYNC_RS11925

Genes: SYNC_RS11925, SYNC_RS12230, SYNC_RS04790, SYNC_RS11910, SYNC_RS10100, SYNC_RS08005